Cationic antimicrobial peptide (CAMP) resistance - Thermosipho sp. 1063
KEGG pathway thp01503
Organism: Thermosipho sp. 1063 (Prokaryotes > Bacteria > Thermotogota > Thermosipho)
The steps and any description are KEGG's general ones. This genome's genes are matched to them by orthology.
Class: Human Diseases > Drug resistance: antimicrobial

Cationic antimicrobial peptides (CAMPs) play an important role in host defense against microbial infection and are key components of the innate immune response. These are found among all classes of life ranging from prokaryotes to humans. In addition to the natural peptides, thousands of synthetic variants have been produced. CAMPs weaken the integrity of the bacterial inner and outer membranes and subsequently kill bacterial cells. On the other hand, bacteria have developed a number of mechanisms against CAMPs. These resistance mechanisms include decreased affinity to CAMPs by substitution of anionic cell surface constituents with cationic molecules; biosynthesis and crosslinking of cell envelope components; external trapping mechanisms that bind or neutralize the CAMPs by direct secretion of proteins, or the release of CAMPs binding molecules from the host cell surface; membrane efflux pumps; and production of peptidases.

Genes:
* BG95_06195: hypothetical protein [K19236]
* BG95_00410: serine protease [K04771; EC 3.4.21.107]
